AC (cumbof/muODE): L-proline biosynthesis I
Organism: an organism or community that the file does not name
9 reactions and 3 genes.

- ATP + L-Glutamate <-> ADP + L-Glutamyl 5-phosphate in the cytosol. ATP:L-glutamate 5-phosphotransferase (EC 2.7.2.11), encoded by CP102254_1_1583.
- H+ + NADPH + L-Glutamyl 5-phosphate -> Phosphate + NADP + L-Glutamate5-semialdehyde in the cytosol. L-glutamate-5-semialdehyde:NADP+ 5-oxidoreductase (phosphorylating) (EC 1.2.1.41), encoded by CP102254_1_1585.
- L-Glutamate5-semialdehyde -> H2O + H+ + 1-Pyrroline-5-carboxylate in the cytosol. L-glutamate 5-semialdehyde dehydratase (spontaneous), no gene assigned.
- 2 H+ + NADH + 1-Pyrroline-5-carboxylate -> NAD + L-Proline in the cytosol. L-Proline:NAD+ 5-oxidoreductase (EC 1.5.1.2), encoded by CP102254_1_2145.
- L-Proline + Ubiquinone-8 -> H+ + 1-Pyrroline-5-carboxylate + Ubiquinol-8 in the cytosol. proline oxidase (EC 1.5.1.2), encoded by CP102254_1_2145.
- 2 H+ + NADPH + 1-Pyrroline-5-carboxylate -> NADP + L-Proline in the cytosol. L-Proline:NADP+ 5-oxidoreductase (EC 1.5.1.2), encoded by CP102254_1_2145.
- NAD + trans-4-Hydroxy-L-proline -> 2 H+ + NADH + 3-Hydroxy-L-1-pyrroline-5-carboxylate in the cytosol. trans-4-Hydroxy-L-proline:NAD+ 5-oxidoreductase (EC 1.5.1.2), encoded by CP102254_1_2145.
- NADP + trans-4-Hydroxy-L-proline -> 2 H+ + NADPH + 3-Hydroxy-L-1-pyrroline-5-carboxylate in the cytosol. trans-4-Hydroxy-L-proline:NADP+ 5-oxidoreductase (EC 1.5.1.2), encoded by CP102254_1_2145.
- NADPH + L-Glutamyl 1-phosphate -> Phosphate + NADP + L-Glutamate1-semialdehyde in the cytosol. (S)-4-Amino-5-oxopentanoate:NADP+ 5-oxidoreductase (EC 1.2.1.41), encoded by CP102254_1_1585.

Genes: CP102254_1_1583, CP102254_1_2145, CP102254_1_1585